Butanoate metabolism in Mycobacterium leprae (strain Br4923)
Subsystem of Path2Models BMID000000141453, a genome-scale metabolic model of Mycobacterium leprae (strain Br4923). It holds 21 reactions and 34 genes.
The model assigns no subsystems; reactions are grouped by the KEGG pathway of their KEGG reaction, so a group may be only a fragment of its pathway. Arrows are two-way because the pipeline did not curate directions.

reaction | equation | compartment | EC | gene rule | PMID
MNXR2899_i: (S)-3-Hydroxybutanoyl-CoA:NAD+ oxidoreductase | H(+) + NADH(2-) + acetoacetyl-CoA(4-) <-> (S)-3-hydroxybutanoyl-CoA(4-) + NAD(+) | intracellular | 1.1.1.157, 1.1.1.211, 1.1.1.35 | MLBr_02161 or MLBr_02461 | -
MNXR1863_i: (S)-3-Hydroxybutanoyl-CoA hydro-lyase | H2O + crotonoyl-CoA(4-) <-> (S)-3-hydroxybutanoyl-CoA(4-) | intracellular | 4.2.1.-, 4.2.1.116, 4.2.1.17, 4.2.1.55 | MLBr_00120 or MLBr_01241 or MLBr_01724 or MLBr_02118 or MLBr_02161 or MLBr_02401 or MLBr_02402 or MetaCyc_GJP6_124_MONOMER or MetaCyc_GJP6_1263_MONOMER or MetaCyc_GJP6_1760_MONOMER or MetaCyc_GJP6_2162_MONOMER or MetaCyc_GJP6_2455_MONOMER or MetaCyc_GJP6_2553_MONOMER | -
MNXR6494_i: (S)-3-Hydroxybutanoyl-CoA 3-epimerase | (R)-3-hydroxybutanoyl-CoA(4-) <-> (S)-3-hydroxybutanoyl-CoA(4-) | intracellular | 5.1.2.3 | MLBr_02161 | -
MNXR5688_i: (S)-3-Hydroxybutanoyl-CoA:NADP+ oxidoreductase | H(+) + acetoacetyl-CoA(4-) + NADPH <-> (S)-3-hydroxybutanoyl-CoA(4-) + NADP(+) | intracellular | 1.1.1.157, 1.1.1.35 | MLBr_02461 or MLBr_02161 | -
MNXR4910_i: Succinate-semialdehyde:NADP+ oxidoreductase | 2 H(+) + succinate(2-) + NADPH <-> 4-oxobutanoate + H2O + NADP(+) | intracellular | 1.2.1.16, 1.2.1.79 | MLBr_02573 or MetaCyc_GJP6_2630_MONOMER | -
MNXR5472_i: R03545 | H(+) + butanal + NADPH <-> butan-1-ol + NADP(+) | intracellular | 1.1.1.- | - | -
MNXR15352_i: R03544 | H(+) + NADH(2-) + butanal <-> butan-1-ol + NAD(+) | intracellular | 1.1.1.- | - | -
MNXR4909_i: Succinate-semialdehyde:NAD+ oxidoreductase | 2 H(+) + NADH(2-) + succinate(2-) <-> 4-oxobutanoate + H2O + NAD(+) | intracellular | 1.2.1.16, 1.2.1.24 | MLBr_02573 | -
MNXR410_i: Butanoyl-CoA:(acceptor) 2,3-oxidoreductase | H(+) + NADH(2-) + crotonoyl-CoA(4-) <-> butanoyl-CoA + NAD(+) | intracellular | 1.3.1.44, 1.3.8.1, 1.3.99.2 | MLBr_00660 | -
MNXR54960_i: Butanoyl-CoA:oxygen 2-oxidoreductase | H(+) + crotonoyl-CoA(4-) + FADH2 <-> H(+) + butanoyl-CoA + FAD | intracellular | 1.3.3.6, 1.3.8.1, 1.3.8.7, 1.3.99.-, 1.3.99.2, 1.3.99.3 | MLBr_00660 | -
MNXR980_i: Butanoyl-CoA:acetate CoA-transferase | acetyl-CoA(4-) + butyrate <-> butanoyl-CoA + acetate | intracellular | 2.8.3.8 | - | -
MNXR6304_i: butanal:NADP+ oxidoreductase (CoA-acylating) | H(+) + butanoyl-CoA + NADPH <-> butanal + CoA + NADP(+) | intracellular | 1.2.1.10, 1.2.1.57 | - | -
MNXR30569_i: 4-aminobutanoate:2-oxoglutarate aminotransferase | 4-oxobutanoate + L-glutamate <-> 4-aminobutanoate + 2-oxoglutarate | intracellular | 2.6.1.19 | MLBr_00485 or MetaCyc_GJP6_497_MONOMER | -
MNXR22781_i: 4-aminobutyrate transaminase (pyruvate dependent) | 4-oxobutanoate + L-alanine zwitterion <-> 4-aminobutanoate + pyruvate | intracellular | 2.6.1.-, 2.6.1.96 | MLBr_00485 | -
MNXR392_i: pyruvate:pyruvate acetaldehydetransferase (decarboxylating) | H(+) + 2 pyruvate <-> CO(2) + 2-acetyllactate | intracellular | 2.2.1.6, 4.1.3.18 | MLBr_00354 or MLBr_01695 or MLBr_01696 or MLBr_02083 or MetaCyc_GJP6_1731_MONOMER or MetaCyc_GJP6_1732_MONOMER | -
MNXR56605_i: pyruvate:ferredoxin 2-oxidoreductase (CoA-acetylating) | H(+) + CO(2) + reduced ferredoxin + acetyl-CoA(4-) <-> CoA + oxidized ferredoxin + pyruvate | intracellular | 1.2.7.-, 1.2.7.1 | MLBr_01651 or MLBr_02387 | -
MNXR4175_i: Acetyl-CoA:formate C-acetyltransferase | CoA + pyruvate <-> acetyl-CoA(4-) + formate | intracellular | 1.97.1.4, 2.3.1.54 | MLBr_01651 or MLBr_02387 | -
MNXR341_i: Acetyl-CoA:acetyl-CoA C-acetyltransferase | CoA + acetoacetyl-CoA(4-) <-> 2 acetyl-CoA(4-) | intracellular | 2.3.1.16, 2.3.1.9 | MLBr_01158 or MLBr_02162 or MLBr_02564 | -
MNXR35686_i: Succinate:ubiquinone oxidoreductase | succinate(2-) + Ubiquinone <-> Ubiquinol + fumarate(2-) | intracellular | 1.3.5.1 | MLBr_00696 or MLBr_00697 or MLBr_00698 or MLBr_00699 | -
MNXR3385_i: Maleate cis-trans-isomerase | fumarate(2-) <-> maleate(2-) | intracellular | 5.2.1.1 | - | -
MNXR154_i: (3R)-3-Hydroxybutanoyl-CoA hydro-lyase | H2O + crotonoyl-CoA(4-) <-> (R)-3-hydroxybutanoyl-CoA(4-) | intracellular | 1.1.1.36, 4.2.1.55 | - | -